Path2Models BMID000000141931: Alanine, aspartate and glutamate metabolism
Organism: Gallionella capsiferriformans (strain ES-2)
24 reactions and 33 genes.
The model assigns no subsystems; reactions are grouped by the KEGG pathway of their KEGG reaction, so a group may be only a fragment of its pathway. Arrows are two-way because the pipeline did not curate directions.

1. 5-phosphoribosylamine:diphosphate phospho-alpha-D-ribosyltransferase (glutamate-amidating) (MNXR55597_i), EC 2.4.2.14
   H2O + L-glutamine zwitterion + 5-phosphoribosyl diphosphate ⇌ diphosphate(3-) + 5-phosphonato-D-ribosylaminium(1-) + L-glutamate  (intracellular)
   Genes: Galf_0505 or MetaCyc_GHXI_520_MONOMER
   KEGG R01072

2. hydrogen-carbonate:L-glutamine amido-ligase (ADP-forming, carbamate-phosphorylating) (MNXR33037_i), EC 6.3.5.5
   H2O + 2 ATP + L-glutamine zwitterion + bicarbonate ⇌ 2 H(+) + carbamoyl phosphate(2-) + 2 ADP + L-glutamate + phosphate  (intracellular)
   Genes: Galf_2257 or Galf_2258 or MetaCyc_GHXI_2313_MONOMER or MetaCyc_GHXI_2314_MONOMER
   KEGG R00575

3. carbamoyl-phosphate:L-aspartate carbamoyltransferase (MNXR856_i), EC 2.1.3.2
   H(+) + N-carbamoyl-L-aspartate(2-) + phosphate ⇌ carbamoyl phosphate(2-) + L-aspartate(1-)  (intracellular)
   Genes: Galf_0137 or MetaCyc_GHXI_137_MONOMER
   KEGG R01397

4. IMP:L-aspartate ligase (GDP-forming) (MNXR54990_i), EC 6.3.4.4
   H(+) + IMP(2-) + L-aspartate(1-) + GTP ⇌ 2 H(+) + GDP(2-) + N(6)-(1,2-dicarboxylatoethyl)-AMP(4-) + phosphate  (intracellular)
   Genes: Galf_1254 or MetaCyc_GHXI_1288_MONOMER
   KEGG R01135

5. N6-(1,2-dicarboxyethyl)AMP AMP-lyase (fumarate-forming) (MNXR514_i), EC 4.3.2.2
   AMP + fumarate(2-) ⇌ N(6)-(1,2-dicarboxylatoethyl)-AMP(4-)  (intracellular)
   Genes: Galf_2300 or MetaCyc_GHXI_2357_MONOMER
   KEGG R01083

6. L-aspartate:L-glutamine amido-ligase (AMP-forming) (MNXR33036_i), EC 6.3.5.4
   H2O + ATP + L-glutamine zwitterion + L-aspartate(1-) ⇌ H(+) + diphosphate(3-) + AMP + L-asparagine zwitterion + L-glutamate  (intracellular)
   Genes: Galf_0828 or Galf_2549 or Galf_0174 or Galf_0175 or MetaCyc_GHXI_854_MONOMER
   KEGG R00578

7. L-aspartate:ammonia ligase (AMP-forming) (MNXR844_i), EC 6.3.1.1, 6.3.5.4
   H(+) + diphosphate(3-) + AMP + L-asparagine zwitterion ⇌ NH4(+) + ATP + L-aspartate(1-)  (intracellular)
   Genes: Galf_0828 or Galf_2549 or MetaCyc_GHXI_854_MONOMER
   KEGG R00483

8. L-Aspartic acid:oxygen oxidoreductase (deaminating) (MNXR863_i), EC 1.4.3.15, 1.4.3.16, 1.4.3.2
   H2O + dioxygen + L-aspartate(1-) ⇌ NH4(+) + hydrogen peroxide + oxaloacetate  (intracellular)
   Genes: Galf_1183
   KEGG R00357

9. L-Alanine:NAD+ oxidoreductase (deaminating) (MNXR621_i), EC 1.4.1.1
   H2O + L-alanine zwitterion + NAD(+) ⇌ H(+) + NADH(2-) + NH4(+) + pyruvate  (intracellular)
   Genes: Galf_0012 or Galf_1821 or MetaCyc_GHXI_12_MONOMER
   KEGG R00396

10. L-glutamate:NAD+ oxidoreductase (transaminating) (MNXR31608_i), EC 1.4.1.14
   H(+) + NADH(2-) + 2-oxoglutarate + L-glutamine zwitterion ⇌ NAD(+) + 2 L-glutamate  (intracellular)
   Genes: Galf_0174 or Galf_0175 or Galf_2171 or Galf_0828 or Galf_2549 or MetaCyc_GHXI_175_MONOMER
   KEGG R00093

11. L-Aspartate:2-oxoglutarate aminotransferase (MNXR32641_i), EC 2.6.1.1
   oxaloacetate + L-glutamate ⇌ 2-oxoglutarate + L-aspartate(1-)  (intracellular)
   Genes: Galf_2171 or MetaCyc_GHXI_2227_MONOMER
   KEGG R00355

12. L-Alanine:2-oxoglutarate aminotransferase (MNXR32635_i), EC 2.6.1.2
   pyruvate + L-glutamate ⇌ 2-oxoglutarate + L-alanine zwitterion  (intracellular)
   Genes: Galf_1821 or Galf_0012
   KEGG R00258

13. L-Glutamate:NADP+ oxidoreductase (transaminating) (MNXR31609_i), EC 1.4.1.13
   H(+) + 2-oxoglutarate + L-glutamine zwitterion + NADPH ⇌ NADP(+) + 2 L-glutamate  (intracellular)
   Genes: Galf_0174 or Galf_0175 or Galf_2171 or Galf_0828 or Galf_2549 or MetaCyc_GHXI_175_MONOMER
   KEGG R00114

14. L-Glutamate:ammonia ligase (ADP-forming) (MNXR32767_i), EC 6.3.1.2
   H(+) + L-glutamine zwitterion + ADP + phosphate ⇌ NH4(+) + ATP + L-glutamate  (intracellular)
   Genes: Galf_0051 or MetaCyc_GHXI_51_MONOMER
   KEGG R00253

15. L-glutamine:D-fructose-6-phosphate isomerase (deaminating) (MNXR37162_i), EC 2.6.1.16
   L-glutamine zwitterion + beta-D-fructofuranose 6-phosphate(2-) ⇌ 2-ammonio-2-deoxy-D-glucopyranose 6-phosphate(1-) + L-glutamate  (intracellular)
   Genes: Galf_2930 or MetaCyc_GHXI_2991_MONOMER
   KEGG R00768

16. L-Glutamine amidohydrolase (MNXR32746_i), EC 1.4.1.13, 1.4.7.1, 3.5.1.2, 3.5.1.38, 4.3.3.6, 6.3.5.4, 6.3.5.5
   H2O + L-glutamine zwitterion ⇌ NH4(+) + L-glutamate  (intracellular)
   Genes: Galf_0051 or MetaCyc_GHXI_175_MONOMER or MetaCyc_GHXI_854_MONOMER or MetaCyc_GHXI_2313_MONOMER or MetaCyc_GHXI_2314_MONOMER or MetaCyc_GHXI_174_MONOMER
   KEGG R00256

17. L-glutamate:NAD+ oxidoreductase (deaminating) (MNXR32818_i), EC 1.4.1.2, 1.4.1.3, 1.4.1.4
   H2O + NAD(+) + L-glutamate ⇌ H(+) + NADH(2-) + NH4(+) + 2-oxoglutarate  (intracellular)
   Genes: Galf_0174 or Galf_0175 or Galf_2171
   KEGG R00243

18. L-Glutamate:NADP+ oxidoreductase (deaminating) (MNXR33333_i), EC 1.4.1.13, 1.4.1.2, 1.4.1.3, 1.4.1.4
   H2O + NADP(+) + L-glutamate ⇌ H(+) + NH4(+) + 2-oxoglutarate + NADPH  (intracellular)
   Genes: Galf_0174 or Galf_0175 or Galf_2171 or MetaCyc_GHXI_175_MONOMER
   KEGG R00248

19. L-Asparagine amidohydrolase (MNXR842_i), EC 3.5.1.1, 3.5.1.38, 3.5.5.4
   NH4(+) + L-aspartate(1-) ⇌ L-asparagine zwitterion + H2O  (intracellular)
   Genes: Galf_0828 or Galf_2549
   KEGG R00485

20. Carbon-dioxide:ammonia ligase (ADP-forming,carbamate-phosphorylating) (MNXR6370_i), EC 6.3.4.16
   3 H(+) + carbamoyl phosphate(2-) + 2 ADP + phosphate ⇌ CO(2) + NH4(+) + H2O + 2 ATP  (intracellular)
   Genes: MetaCyc_GHXI_2313_MONOMER or MetaCyc_GHXI_2314_MONOMER
   KEGG R00149

21. L-Alanine:glyoxylate aminotransferase (MNXR574_i), EC 2.6.1.44
   pyruvate + glycine ⇌ L-alanine zwitterion + glyoxylate  (intracellular)
   Genes: Galf_0012 or Galf_1821
   KEGG R00369

22. L-alanine:oxaloacetate aminotransferase (MNXR14595_i), EC 2.6.1.12
   pyruvate + L-aspartate(1-) ⇌ L-alanine zwitterion + oxaloacetate  (intracellular)
   Genes: Galf_0012 or Galf_1821
   KEGG R00400

23. L-Citrulline:L-aspartate ligase (AMP-forming) (MNXR783_i), EC 6.3.4.5
   H(+) + diphosphate(3-) + AMP + (N(omega)-L-arginino)succinate(1-) ⇌ L-citrulline zwitterion + ATP + L-aspartate(1-)  (intracellular)
   Genes: Galf_1996 or MetaCyc_GHXI_2049_MONOMER
   KEGG R01954

24. 2-(Nomega-L-arginino)succinate arginine-lyase (fumarate-forming) (MNXR782_i), EC 4.3.2.1
   L-argininium(1+) + fumarate(2-) ⇌ (N(omega)-L-arginino)succinate(1-)  (intracellular)
   Genes: Galf_2536 or MetaCyc_GHXI_2593_MONOMER
   KEGG R01086